Reactions with no subsystem in Escherichia coli 179550
Subsystem of AGORA2 Escherichia coli 179550, a genome-scale metabolic model of Escherichia coli 179550, version 2.01. It holds 39 reactions and 18 genes.

1. ATP synthase (four protons for one ATP), periplasmatic
   ADP [cytosol] + 4 H+ [periplasm] + phosphate [cytosol] -> ATP [cytosol] + H2O [cytosol] + 3 H+ [cytosol]

2. cytochrome oxidase bd (ubiquinol-8: 2 protons), periplasmatic
   2 H+ [cytosol] + 0.5 O2 [cytosol] + Ubiquinol-8 [cytosol] -> H2O [cytosol] + 2 H+ [periplasm] + Ubiquinone-8 [cytosol]

3. formate dehydrogenase (quinone-8: 2 protons), periplasmatic
   Formate [cytosol] + 3 H+ [cytosol] + Ubiquinone-8 [cytosol] -> CO2 [cytosol] + 2 H+ [periplasm] + Ubiquinol-8 [cytosol]

4. FMNH2-dependent monooxygenase, EC 1.14.14.5
   Reduced FMN + Isethionic acid + O2 -> FMN + glycolaldehyde + H2O + H+ + Sulfite  (cytosol)
   Genes: WP_000055996.1 or EC179550_RS07300

5. FMNH2-dependent monooxygenase (methanesulfonate), EC 1.14.14.34, 1.14.14.5, 1.14.14.
   Reduced FMN + methanesulfonate + O2 -> formaldehyde + FMN + H2O + H+ + Sulfite  (cytosol)
   Genes: WP_000055996.1 or EC179550_RS07300

6. FMNH2-dependent monooxygenase (ethanesulfonate)
   ethanesulfonate + Reduced FMN + O2 -> Acetaldehyde + FMN + H2O + H+ + Sulfite  (cytosol)
   Genes: EC179550_RS07300 or WP_000055996.1

7. FMNH2-dependent monooxygenase (butanesulfonate), EC 1.14.14.5
   butanesulfonate + Reduced FMN + O2 -> Butanal + FMN + H2O + H+ + Sulfite  (cytosol)
   Genes: WP_000055996.1 or EC179550_RS07300

8. FMN-dependent monooxygenase (hexanesulfonate)
   Reduced FMN + hexanesulfonate + O2 -> FMN + H2O + H+ + hexanal + Sulfite  (cytosol)
   Genes: WP_000055996.1 or EC179550_RS07300

9. FMNH2-dependent monooxygenase (sulfoacetate)
   Reduced FMN + O2 + sulfoacetate -> FMN + glyoxylate + H2O + H+ + Sulfite  (cytosol)
   Genes: EC179550_RS07300 or WP_000055996.1

10. Fe2 NAD oxidoreductase
   2 Fe2+ + H+ + NAD+ <-> 2 Fe3+ + NADH  (cytosol)
   Genes: EC179550_RS06620

11. bio1
   0.0079397 10-Formyltetrahydrofolate + 0.0079397 2-Demethylmenaquinone 8 + 0.0079397 5-Methyltetrahydrofolate + 0.0079397 acyl carrier protein + 0.0018061 Peptidoglycan polymer (n subunits) + 0.0079397 Adenosylcobalamin + 0.26756 L-alanine + 0.0079397 S-Adenosyl-L-methionine + 0.1934 L-arginine + 0.14833 L-asparagine + 0.14833 L-aspartate + 41.2914 ATP + 0.0079397 calcium(2+) + 0.0079397 Chloride + 0.0085871 cardiolipin (tetraoctadecanoyl, n-C18:0) + 0.0085871 cardiolipin (14-methyl-hexadecanoyl, anteiso-C17) + 0.0085871 cardiolipin (15-methyl-hexadecanoyl, iso-C17) + 0.0079397 CoA + 0.0079397 Co2+ + 0.025039 core oligosaccharide lipid A + 0.026124 CTP + 0.0079397 Cu2+ + 0.056954 L-cysteine + 0.013195 dATP + 0.013678 dCTP + 0.013678 dGTP + DNA replication + 0.013195 dTTP + 0.0079397 FAD + 0.0079397 Fe2+ + 0.0079397 Fe3+ + 0.261 L-glutamine + 0.261 L-glutamate + 0.40933 Glycine + 0.0079397 Reduced glutathione + 0.042403 GTP + 41.257 H+ + 0.081948 L-histidine + 0.27043 L-isoleucine + 0.0079397 potassium + 0.02504 KDO(2)-lipid IV(A) with laurate + 0.34746 L-leucine + 0.3237 L-lysine + 0.1135 L-methionine + 0.0079397 magnesium + 0.0079397 Mn2+ + 0.0079397 Menaquinone 8 + 0.0079397 NAD+ + 0.0079397 NADP+ + 0.0085871 phosphatidylethanolamine (dioctadecanoyl, n-C18:0) + 0.0085871 Phosphatidylethanolamine (14-methyl-hexadecanoyl, anteiso-C17) + 0.0085871 Phosphatidylethanolamine (15-methyl-hexadecanoyl, iso-C17) + 0.0085871 Phosphatidylglycerol (dioctadecanoyl, n-C18:0) + 0.0085871 Phosphatidylglycerol (14-methyl-hexadecanoyl, anteiso-C17) + 0.0085871 Phosphatidylglycerol (15-methyl-hexadecanoyl, iso-C17) + 0.17619 L-phenylalanine + 0.0079397 Protoheme + 0.16103 L-proline + Protein biosynthesis + 0.0079397 Putrescine + 0.0079397 Pyridoxal 5-phosphate + 0.0079397 Ubiquinone-8 + 0.0079397 Riboflavin + RNA transcription + 0.21675 L-serine + 0.0079397 Siroheme + 0.0079397 sulfate + 0.0079397 Spermidine + 0.0079397 5,6,7,8-Tetrahydrofolate + 0.0079397 Thiamine diphosphate + 0.18684 L-threonine + 0.054496 L-tryptophan + 0.11104 L-tyrosine + 0.0018061 Undecaprenyl diphosphate + 0.028225 UTP + 0.30772 L-valine + 0.0079397 Zinc -> 0.0072242 Peptidoglycan polymer (n-1 subunits) + 41.257 ADP + 0.0079397 apoprotein + Produced biomass + 0.0079397 Cobinamide + 0.0079397 5,6-Dimethylbenzimidazole + 45.354 H2O + 41.2491 phosphate + 0.18489 Diphosphate  (cytosol)

12. flavin reductase (NAD), EC 1.5.1.36, 1.5.1.41
   H+ + NADH + Riboflavin -> NAD+ + Reduced riboflavin  (cytosol)
   Genes: EC179550_RS05000

13. frdo, EC 1.18.1.2
   Reduced ferredoxin + NADP+ -> Oxidized ferredoxin + H+ + NADPH  (cytosol)
   Genes: WP_001287035.1 or WP_000796320.1 or EC179550_RS23580

14. hydrogen:ferredoxin oxidoreductase, EC 1.12.7.2
   Reduced ferredoxin -> Oxidized ferredoxin + Hydrogen  (cytosol)

15. hydrogenase (ubiquinone-8: 2 protons), periplasmatic
   Hydrogen [cytosol] + 2 H+ [cytosol] + Ubiquinone-8 [cytosol] -> 2 H+ [periplasm] + Ubiquinol-8 [cytosol]

16. Hydrogenase (menaquinone8: 2 protons), periplasmatic
   Hydrogen [cytosol] + 2 H+ [cytosol] + Menaquinone 8 [cytosol] -> 2 H+ [periplasm] + Menaquinol 8 [cytosol]

17. Cytochrome oxidase, proton pump (Menaquinol), periplasmatic
   4 H+ [cytosol] + Menaquinol 8 [cytosol] + 0.5 O2 [cytosol] -> H2O [cytosol] + 4 H+ [periplasm] + Menaquinone 8 [cytosol]

18. NADH dehydrogenase (menaquinone-8 & 0 protons), EC 1.6.5.3
   H+ + Menaquinone 8 + NADH -> Menaquinol 8 + NAD+  (cytosol)
   Genes: EC179550_RS08490 or WP_000211045.1

19. cytochrome oxidase bd (menaquinol-8: 2 protons), periplasmatic
   2 H+ [cytosol] + Menaquinol 8 [cytosol] + 0.5 O2 [cytosol] -> H2O [cytosol] + 2 H+ [periplasm] + Menaquinone 8 [cytosol]

20. Dimethyl sulfoxide reductase (Menaquinol 8), EC 1.8.5.3
   Dimethyl sulfoxide + Menaquinol 8 -> Dimethyl sulfide + H2O + Menaquinone 8  (cytosol)
   Genes: EC179550_RS07090 and EC179550_RS07085 and EC179550_RS07080

21. Dimethyl sulfoxide reductase (Menaquinol), periplasmatic
   Dimethyl sulfoxide [periplasm] + Menaquinol 8 [cytosol] -> Dimethyl sulfide [periplasm] + H2O [periplasm] + Menaquinone 8 [cytosol]

22. Ammonia-forming cytochrome c nitrite reductase, periplasmic (Menaquinol), periplasmatic
   2 H+ [periplasm] + 3 Menaquinol 8 [cytosol] + Nitrite [periplasm] -> 2 H2O [periplasm] + 3 Menaquinone 8 [cytosol] + Ammonium [periplasm]

23. Nitrate reductase (Menaquinol-8), periplasmatic
   2 H+ [cytosol] + Menaquinol 8 [cytosol] + Nitrate [cytosol] -> H2O [cytosol] + 2 H+ [periplasm] + Menaquinone 8 [cytosol] + Nitrite [cytosol]

24. Cytochrome c nitrite reductase, EC 1.7.2.2
   6 Ferricytochrome c + 2 H2O + Ammonium <-> 6 Ferrocytochrome C + 8 H+ + Nitrite  (cytosol)
   Genes: EC179550_RS24330

25. Respiratory nitrate reductase, periplasmic (Menaquinol), periplasmatic
   Menaquinol 8 [cytosol] + Nitrate [periplasm] -> H2O [periplasm] + Menaquinone 8 [cytosol] + Nitrite [periplasm]

26. Ammonia-forming cytochrome c nitrite reductase, periplasmic (Ubiquinol), periplasmatic
   2 H+ [periplasm] + Nitrite [periplasm] + 3 Ubiquinol-8 [cytosol] -> 2 H2O [periplasm] + Ammonium [periplasm] + 3 Ubiquinone-8 [cytosol]

27. Trimethylamine N-oxide reductase (menaquinol 8), EC 1.6.6.9
   H+ + Menaquinol 8 + Trimethylamine N-oxide -> H2O + Menaquinone 8 + trimethylamine  (cytosol)
   Genes: EC179550_RS07085 and EC179550_RS07090 and EC179550_RS07080

28. Trimethylamine N-oxide reductase menaquinol 8 (extracellular) irreversible, periplasmatic
   H+ [periplasm] + Menaquinol 8 [cytosol] + Trimethylamine N-oxide [periplasm] -> H2O [periplasm] + Menaquinone 8 [cytosol] + trimethylamine [periplasm]

29. Trimethylamine N-oxide reductase demethylmenaquinol 8 (extracellular), periplasmatic
   2-Demethylmenaquinol 8 [cytosol] + H+ [periplasm] + Trimethylamine N-oxide [periplasm] <-> 2-Demethylmenaquinone 8 [cytosol] + H2O [periplasm] + trimethylamine [periplasm]

30. Hydrogenase (Demethylmenaquinone-8: 2 protons), EC 1.12.99.6
   2-Demethylmenaquinone 8 + Hydrogen -> 2-Demethylmenaquinol 8  (cytosol)
   Genes: (EC179550_RS18770 or EC179550_RS07785) and (EC179550_RS07780 or EC179550_RS18785)

31. Dimethyl sulfoxide reductase (Demethylmenaquinol 8), EC 1.8.5.3
   2-Demethylmenaquinol 8 + Dimethyl sulfoxide -> 2-Demethylmenaquinone 8 + Dimethyl sulfide + H2O  (cytosol)
   Genes: EC179550_RS07080 and EC179550_RS07090 and EC179550_RS07085

32. NADH dehydrogenase (demethylmenaquinone-8 & 0 protons), EC 1.6.5.3
   2-Demethylmenaquinone 8 + H+ + NADH -> 2-Demethylmenaquinol 8 + NAD+  (cytosol)
   Genes: WP_000211045.1 or EC179550_RS08490

33. Dimethyl sulfoxide reductase (2-demethylmenaquinone), periplasmatic
   2-Demethylmenaquinol 8 [cytosol] + Dimethyl sulfoxide [periplasm] -> 2-Demethylmenaquinone 8 [cytosol] + Dimethyl sulfide [periplasm] + H2O [periplasm]

34. Trimethylamine N-oxide reductase (demethylmenaquinol 8), EC 1.6.6.9
   2-Demethylmenaquinol 8 + H+ + Trimethylamine N-oxide -> 2-Demethylmenaquinone 8 + H2O + trimethylamine  (cytosol)
   Genes: EC179550_RS07080 and EC179550_RS07090 and EC179550_RS07085

35. NADH dehydrogenase (ubiquinone-8 ), EC 1.6.5.3
   H+ + NADH + Ubiquinone-8 -> NAD+ + Ubiquinol-8  (cytosol)
   Genes: WP_000211045.1 or EC179550_RS08490

36. NADH dehydrogenase (ubiquinone-8 & 3.5 protons), periplasmatic
   4.5 H+ [cytosol] + NADH [cytosol] + Ubiquinone-8 [cytosol] -> 3.5 H+ [periplasm] + NAD+ [cytosol] + Ubiquinol-8 [cytosol]

37. Nitrate reductase (Ubiquinol-8), periplasmatic
   2 H+ [cytosol] + Nitrate [cytosol] + Ubiquinol-8 [cytosol] -> H2O [cytosol] + 2 H+ [periplasm] + Nitrite [cytosol] + Ubiquinone-8 [cytosol]

38. Respiratory nitrate reductase, periplasmic (Ubiquinol), periplasmatic
   Nitrate [periplasm] + Ubiquinol-8 [cytosol] -> H2O [periplasm] + Nitrite [periplasm] + Ubiquinone-8 [cytosol]

39. sn-glycerol 3-phosphate:quinone oxidoreductase
   Glycerol 3-phosphate + Chinone <-> Dihydroxyacetone phosphate + Hydroquinone  (cytosol)
   Genes: WP_000448140.1